CA1 (SystemsBioinformatics/pub-data): Nitrogen metabolism
Organism: Pseudomonas putida KT2440
12 reactions and 12 genes.
The model file names no subsystems; reactions are grouped by the subsystem or pathway that their identifiers have in BiGG, VMH, KEGG or MetaCyc, so a group may be only a fragment of its pathway.

1. Allantoinase, EC 3.5.2.5
   H2O + Allantoin → H+ + Allantoate  (cytosol)
   Genes: PP_4286
   Note: RHEA: 30819;30820;30821;30822
BioPath Reaction: RXN00055
MetaNetX (MNX) Equation: MNXR81659

2. Carbamate kinase, EC 2.7.2.2
   ATP + Ammonium + CO2 ⇌ ADP + 2 H+ + Carbamoyl phosphate  (cytosol)
   Genes: PP_0999
   Note: MetaNetX (MNX) Equation: MNXR81878

3. Cyanate aminohydrolase, EC 4.2.1.104
   3 H+ + Bicarbonate + Cyanate → Ammonium + 2 CO2  (cytosol)
   Note: MetaNetX (MNX) Equation: MNXR82069

4. GLYCL 2, EC 2.1.2.10
   Ammonium + NADH + CO2 + 5,10-Methylenetetrahydrofolate → NAD+ + Glycine + 5,6,7,8-Tetrahydrofolate  (cytosol)
   Genes: PP_0986 or PP_1944 or PP_5194
   Note: MetaNetX (MNX) Equation: MNXR83036

5. Carboxylic acid dissociation
   H2O + CO2 ⇌ Carbonic acid  (cytosol)
   Genes: PP_0100 or PP_0101
   Note: MetaNetX (MNX) Equation: MNXR50951

6. Nitric oxide dioxygenase, EC 1.14.12.17
   2 O2 + NADH + 2 Nitric oxide → H+ + NAD+ + 2 Nitrate  (cytosol)
   Genes: PP_0808
   Note: RHEA: 19469;19470;19471;19472
MetaNetX (MNX) Equation: MNXR3849
KEGG Reaction: R05724

7. Ferredoxin-nitrate reductase, EC 1.7.7.2
   2 H+ + 2 Reduced ferredoxin + Nitrate → H2O + 2 Oxidized ferredoxin + Nitrite  (cytosol)
   Genes: PP_1703
   Note: MetaNetX (MNX) Equation: MNXR83438

8. Nitrate reductase (Cytochrome c) periplasmic
   4 H+ [cytosol] + 2 Ferrocytochrome C [cytosol] + Nitrate [cytosol] → H2O [cytosol] + 2 H+ [periplasm] + 2 Ferricytochrome c [cytosol] + Nitrite [cytosol]
   Genes: PP_3183
   Note: MetaNetX (MNX) Equation: MNXR83461

9. Nitric oxide dioxygenase, EC 1.14.12.17
   2 O2 + NADPH + 2 Nitric oxide → H+ + NADP+ + 2 Nitrate  (cytosol)
   Genes: PP_0808
   Note: RHEA: 19465;19466;19467;19468
BioCyc: META:R621-RXN
MetaNetX (MNX) Equation: MNXR3850
KEGG Reaction: R05725

10. Nitric oxide reductase (rubredoxin)
   2 H+ + 2 Nitric oxide + 2 Rubredoxin reduced → H2O + Nitrous oxide + 2 Rubredoxin oxidized  (cytosol)
   Genes: PP_5315
   Note: MetaNetX (MNX) Equation: MNXR83464

11. Nitrous oxide reductase (nadh), EC 1.7.99.6
   H+ + NADH + Nitrous oxide → H2O + NAD+ + Nitrogen  (cytosol)
   Note: MetaNetX (MNX) Equation: MNXR29250

12. Ureidoglycolate hydrolase, EC 3.5.3.19
   H2O + 2 H+ + (-)-Ureidoglycolate → 2 Ammonium + CO2 + Glyoxylate  (cytosol)
   Genes: PP_4288
   Note: MetaNetX (MNX) Equation: MNXR84388

Genes: PP_4286, PP_0999, PP_0986, PP_1944, PP_5194, PP_0100, PP_0101, PP_1703, PP_3183, PP_0808, PP_5315, PP_4288